output (mishakula-group/BioEMMA_article): 2,4,5-trichlorophenoxyacetate degradation
Organism: an organism or community that the file does not name
4 reactions and 9 genes.

reaction | equation | compartment | EC | gene rule | PMID
3-oxoadipate:NAD+ oxidoreductase | H+ + NADH + Maleylacetate => NAD + 3-Oxoadipate | cytosol | 1.3.1.32 | BJKHBEAE_00715 or BJKHBEAE_02900 or BJKHBEAE_02964 or BJKHBEAE_03328 or BJKHBEAE_03393 or BJKHBEAE_03969 or BJKHBEAE_04001 or BJKHBEAE_04169 | -
3-oxoadipate:NADP+ oxidoreductase | H+ + NADPH + Maleylacetate => NADP + 3-Oxoadipate | cytosol | 1.3.1.32 | BJKHBEAE_00715 or BJKHBEAE_02900 or BJKHBEAE_02964 or BJKHBEAE_03328 or BJKHBEAE_03393 or BJKHBEAE_03969 or BJKHBEAE_04001 or BJKHBEAE_04169 | -
1,2,4-trihydroxybenzene:NAD oxidoreductase | 2 H+ + NADH + Hydroxybenzoquinone => NAD + Hydroxyquinol | cytosol | 1.6.5.7 | BJKHBEAE_03601 | -
maleylacetate reductase | H+ + NADH + 5-Methylmaleylacetate => NAD + 2-Methyl-3-oxoadipate | cytosol | 1.3.1.32 | BJKHBEAE_00715 or BJKHBEAE_02900 or BJKHBEAE_02964 or BJKHBEAE_03328 or BJKHBEAE_03393 or BJKHBEAE_03969 or BJKHBEAE_04001 or BJKHBEAE_04169 | -